A KEGG organism pathway
Organism: Proteus mirabilis HI4320 (Prokaryotes > Bacteria > Enterobacteria > Proteus)
The steps and any description are KEGG's general ones. This genome's genes are matched to them by orthology.

Reactions
- L-Aspartate => L-Asparagine. ATP + L-Aspartate + Ammonia <=> AMP + Diphosphate + L-Asparagine (R00483, EC 6.3.1.1). Catalysed by aspartate--ammonia ligase: asnA (PMI3052).
- L-Asparagine => L-Aspartate. L-Asparagine + H2O <=> L-Aspartate + Ammonia (R00485, EC 3.5.1.1). Catalysed by L-asparaginase: ansA (PMI1500), ansB (PMI0708); L-asparaginase / beta-aspartyl-peptidase: PMI1222.
- 3-Cyano-L-alanine => gamma-Glutamyl-beta-cyanoalanine. 3-Cyano-L-alanine + L-Glutamate <=> gamma-Glutamyl-beta-cyanoalanine + H2O (R03970, EC 2.3.2.2). Catalysed by gamma-glutamyltranspeptidase / glutathione hydrolase: ggt (PMI0072).
- 3-Aminopropiononitrile => gamma-Glutamyl-beta-aminopropiononitrile. 3-Aminopropiononitrile + L-Glutamate <=> gamma-Glutamyl-beta-aminopropiononitrile + H2O (R03971, EC 2.3.2.2). Catalysed by gamma-glutamyltranspeptidase / glutathione hydrolase: ggt.
- Glycine <=> L-Serine. 5,10-Methylenetetrahydrofolate + Glycine + H2O <=> Tetrahydrofolate + L-Serine (R00945, EC 2.1.2.1). Catalysed by glycine hydroxymethyltransferase: glyA (PMI1867).

This pathway is Cyanoamino acid metabolism - Proteus mirabilis HI4320.
KEGG pathway pmr00460
Class: Metabolism > Metabolism of other amino acids
